Transport, extracellular in Staphylococcus aureus M1520 (part 2 of 2)
Subsystem of AGORA2 Staphylococcus aureus M1520, a genome-scale metabolic model of Staphylococcus aureus M1520, version 2.01. It holds 184 reactions and 146 genes.

- ATP [cytosol] + Glycylphenylalanine [extracellular space] + Water [cytosol] → ADP [cytosol] + Glycylphenylalanine [cytosol] + proton [cytosol] + hydrogenphosphate [cytosol]. Glycyl-L-phenylalanine transport via ABC system, encoded by (UEC_RS10940 or UEC_RS10960) or (UEC_RS10970 or UEC_RS10930) or (UEC_RS10955 or UEC_RS10935) or UEC_RS05430 or (UEC_RS07765 or UEC_RS10945 or UEC_RS10950).
- ATP [cytosol] + Glycylproline [extracellular space] + Water [cytosol] → ADP [cytosol] + Glycylproline [cytosol] + proton [cytosol] + hydrogenphosphate [cytosol]. Glycyl-L-proline transport via ABC system, encoded by (UEC_RS10960 or UEC_RS10940) or (UEC_RS10930 or UEC_RS10970) or (UEC_RS10935 or UEC_RS10955) or UEC_RS05430 or (UEC_RS10950 or UEC_RS07765 or UEC_RS10945).
- ATP [cytosol] + Glycyl-L-tyrosine [extracellular space] + Water [cytosol] → ADP [cytosol] + Glycyl-L-tyrosine [cytosol] + proton [cytosol] + hydrogenphosphate [cytosol]. Glycyl-L-tyrosine transport via ABC system, encoded by (UEC_RS10960 or UEC_RS10940) or (UEC_RS10970 or UEC_RS10930) or (UEC_RS10935 or UEC_RS10955) or UEC_RS05430 or (UEC_RS10950 or UEC_RS07765 or UEC_RS10945).
- Glycine [extracellular space] + proton [extracellular space] ⇌ Glycine [cytosol] + proton [cytosol]. Glycine Reversible Transport via Proton Symport, encoded by 1158498.3.2159_7.peg or 1158498.3.271_7.peg.
- Water [extracellular space] ⇌ Water [cytosol]. H2O Transport via Diffusion, no gene assigned.
- Hydrogen sulfide [extracellular space] ⇌ Hydrogen sulfide [cytosol]. h2s transport (diffusion), no gene assigned.
- ATP [cytosol] + Water [cytosol] + Protoheme [extracellular space] → ADP [cytosol] + proton [cytosol] + Protoheme [cytosol] + hydrogenphosphate [cytosol]. Heme transport via ABC system (EC 3.6.3.41), encoded by (UEC_RS11175 or UEC_RS07170 or UEC_RS04030) and UEC_RS04025 and UEC_RS04020.
- ATP [cytosol] + Water [cytosol] + Hg2+ [cytosol] → ADP [cytosol] + proton [cytosol] + Hg2+ [extracellular space] + hydrogenphosphate [cytosol]. Mercury (Hg+2) ABC transporter, encoded by UEC_RS05870.
- L-histidine [cytosol] ⇌ L-histidine [extracellular space]. Transport of L-Histidine by Y+ Transporter, encoded by 1158498.3.150_16.peg.
- proton [extracellular space] + L-isoleucine [extracellular space] ⇌ proton [cytosol] + L-isoleucine [cytosol]. L-isoleucine reversible transport via proton symport, encoded by UEC_RS08100 or UEC_RS07515 or UEC_RS12995.
- L-isoleucine [extracellular space] + Sodium [extracellular space] → L-isoleucine [cytosol] + Sodium [cytosol]. Transport of L-Isoleucine  via Sodium Symport, encoded by 1158498.3.1812_27.peg.
- proton [extracellular space] + Inosine [extracellular space] ⇌ proton [cytosol] + Inosine [cytosol]. Inosine Transport in via Proton Symport, Reversible, encoded by UEC_RS09110.
- Lactose [extracellular space] + Phosphoenolpyruvate [cytosol] → Lactose 6-phosphate [cytosol] + Pyruvate [cytosol]. Lactose transport via PEP:Pyr PTS (EC 2.8.3.1), encoded by UEC_RS04095 or UEC_RS04100 or UEC_RS04095.
- proton [extracellular space] + L-leucine [extracellular space] ⇌ proton [cytosol] + L-leucine [cytosol]. L-leucine reversible transport via proton symport, encoded by UEC_RS08100 or UEC_RS07515 or UEC_RS12995.
- L-leucine [extracellular space] + Sodium [extracellular space] → L-leucine [cytosol] + Sodium [cytosol]. Transport of L-Leucine via Sodium Symport, encoded by 1158498.3.1812_27.peg.
- proton [extracellular space] + L-lysine [cytosol] → proton [cytosol] + L-lysine [extracellular space]. L-lysine transport out via proton antiport (cytoplasm to extracellular), encoded by UEC_RS10480.
- proton [extracellular space] + L-lactate [extracellular space] ⇌ proton [cytosol] + L-lactate [cytosol]. L-Lactate Reversible Transport via Proton Symport, encoded by UEC_RS07145 or UEC_RS04940.
- L-malate [extracellular space] + Sodium [extracellular space] ⇌ L-malate [cytosol] + Sodium [cytosol]. na1[c]/malate symporter, encoded by UEC_RS06550.
- proton [extracellular space] + L-malate [extracellular space] ⇌ proton [cytosol] + L-malate [cytosol]. L-malate reversible transport via proton symport, encoded by UEC_RS06550.
- ATP [cytosol] + Water [cytosol] + Maltohexaose [extracellular space] → ADP [cytosol] + proton [cytosol] + Maltohexaose [cytosol] + hydrogenphosphate [cytosol]. maltohexaose transport via ABC system, encoded by UEC_RS07660 or UEC_RS07665 or UEC_RS07650 or UEC_RS07655.
- ATP [cytosol] + Water [cytosol] + maltotriose [extracellular space] → ADP [cytosol] + proton [cytosol] + maltotriose [cytosol] + hydrogenphosphate [cytosol]. Maltotriose transport via ABC system (EC 3.6.3), encoded by UEC_RS07665 and UEC_RS07655 and UEC_RS07660 and UEC_RS07650.
- ATP [cytosol] + Water [cytosol] + Maltose [extracellular space] → ADP [cytosol] + proton [cytosol] + Maltose [cytosol] + hydrogenphosphate [cytosol]. maltose transport via ABC system (EC 3.6.3.19), encoded by UEC_RS07650 or UEC_RS07650 or (UEC_RS07665 and UEC_RS07660 and UEC_RS07655).
- Maltose [extracellular space] + Phosphoenolpyruvate [cytosol] → Maltose 6-phosphate [cytosol] + Pyruvate [cytosol]. maltose transport via PEP:Pyr PTS, encoded by unknown gene and UEC_RS07790 and UEC_RS07790 and UEC_RS11405.
- D-Mannose 6-phosphate [extracellular space] + 2 hydrogenphosphate [cytosol] → D-Mannose 6-phosphate [cytosol] + 2 hydrogenphosphate [extracellular space]. Mannose-6-phosphate transport via phosphate antiport, encoded by UEC_RS07690.
- ATP [cytosol] + Water [cytosol] + D-Mannose [extracellular space] → ADP [cytosol] + proton [cytosol] + D-Mannose [cytosol] + hydrogenphosphate [cytosol]. mannose transport via ABC transporter, no gene assigned.
- D-Mannose [extracellular space] + Phosphoenolpyruvate [cytosol] → D-Mannose 6-phosphate [cytosol] + Pyruvate [cytosol]. D-mannose transport via PEP:Pyr PTS, encoded by unknown gene and UEC_RS06290 and UEC_RS11405 and UEC_RS06290 and UEC_RS06290.
- ATP [cytosol] + Water [cytosol] + L-methionyl-L-alanine [extracellular space] → ADP [cytosol] + proton [cytosol] + L-methionyl-L-alanine [cytosol] + hydrogenphosphate [cytosol]. L-methionyl-L-alanine transport via ABC system, encoded by (UEC_RS10960 or UEC_RS10940) or (UEC_RS10930 or UEC_RS10970) or (UEC_RS10955 or UEC_RS10935) or UEC_RS05430 or (UEC_RS10945 or UEC_RS07765 or UEC_RS10950).
- ATP [cytosol] + Water [cytosol] + D-Methionine [extracellular space] → ADP [cytosol] + proton [cytosol] + D-Methionine [cytosol] + hydrogenphosphate [cytosol]. D-methionine transport via ABC system, encoded by (UEC_RS10550 or UEC_RS08740) and unknown gene and (UEC_RS10545 or UEC_RS08735).
- ATP [cytosol] + Water [cytosol] + L-Methionine Sulfoxide [extracellular space] → ADP [cytosol] + proton [cytosol] + L-Methionine Sulfoxide [cytosol] + hydrogenphosphate [cytosol]. L-methionine S-oxide transport via ABC system, encoded by (UEC_RS10550 or UEC_RS08740) and unknown gene and (UEC_RS08735 or UEC_RS10545).
- ATP [cytosol] + Water [cytosol] + L-methionine-R-sulfoxide [extracellular space] → ADP [cytosol] + proton [cytosol] + L-methionine-R-sulfoxide [cytosol] + hydrogenphosphate [cytosol]. L-methionine R-oxide transport via ABC system, encoded by (UEC_RS10550 or UEC_RS08740) and unknown gene and (UEC_RS10545 or UEC_RS08735).
- ATP [cytosol] + Water [cytosol] + L-methionine [extracellular space] → ADP [cytosol] + proton [cytosol] + L-methionine [cytosol] + hydrogenphosphate [cytosol]. L-methionine transport via ABC system, encoded by 1158498.3.1315_23.peg or 1158498.3.512_28.peg or 1158498.3.514_26.peg or 1158498.3.968_23.peg.
- proton [extracellular space] + L-methionine [extracellular space] ⇌ proton [cytosol] + L-methionine [cytosol]. L-methionine reversible transport via proton symport, encoded by 1158498.3.160.peg.
- Menaquinone 8 [cytosol] ⇌ Menaquinone 8 [extracellular space]. Menaquinone Secretion/ Uptake (Menaquinone 8), no gene assigned.
- D-Mannitol [extracellular space] + Phosphoenolpyruvate [cytosol] → D-Mannitol 1-phosphate [cytosol] + Pyruvate [cytosol]. mannitol transport via PEP:Pyr PTS, encoded by UEC_RS17000 and unknown gene and UEC_RS17010 and UEC_RS11405 and UEC_RS17000.
- ATP [cytosol] + Water [cytosol] + Mn2+ [extracellular space] → ADP [cytosol] + proton [cytosol] + Mn2+ [cytosol] + hydrogenphosphate [cytosol]. manganese transport via ABC system (EC 3.6.3.35), encoded by UEC_RS09645 and unknown gene and UEC_RS09650 and UEC_RS09655.
- proton [extracellular space] + Mn2+ [extracellular space] → proton [cytosol] + Mn2+ [cytosol]. manganese transport in via proton symport, encoded by UEC_RS11510.
- Menaquinone 7 [cytosol] → Menaquinone 7 [extracellular space]. Menaquinone 7 secretion, no gene assigned.
- proton [cytosol] + Nicotinate [cytosol] ⇌ proton [extracellular space] + Nicotinate [extracellular space]. Nicotinic acid transport by proton symport reversible, no gene assigned.
- proton [extracellular space] + Sodium [cytosol] → proton [cytosol] + Sodium [extracellular space]. sodium transport out via proton antiport, encoded by (UEC_RS05295 or UEC_RS09635 or UEC_RS11040) or (UEC_RS04610 and (UEC_RS05295 or UEC_RS11040 or UEC_RS09635)).
- proton [cytosol] + Nicotinamide [cytosol] ⇌ proton [extracellular space] + Nicotinamide [extracellular space]. Nicotinamide transport by proton symport reversible, no gene assigned.
- Ammonium [extracellular space] ⇌ Ammonium [cytosol]. Transport of Ammonium ion (EC 3.2.1.18), no gene assigned.
- ATP [cytosol] + Water [cytosol] + nickel [extracellular space] → ADP [cytosol] + proton [cytosol] + nickel [cytosol] + hydrogenphosphate [cytosol]. nickel transport via ABC system (EC 3.6.3.24), encoded by UEC_RS06565.
- proton [extracellular space] + Nitrate [extracellular space] → proton [cytosol] + Nitrate [cytosol]. nitrate transport in via proton symport, encoded by UEC_RS05040.
- Nitrite [cytosol] + Nitrate [extracellular space] → Nitrite [extracellular space] + Nitrate [cytosol]. nitrate transport in via nitrite antiport, encoded by 1158498.3.222_15.peg.
- O2 [extracellular space] → O2 [cytosol]. O2 transport in via diffusion, no gene assigned.
- ATP [cytosol] + Water [cytosol] + Lead [cytosol] → ADP [cytosol] + proton [cytosol] + Lead [extracellular space] + hydrogenphosphate [cytosol]. Lead (Pb+2) ABC transporter, encoded by UEC_RS05870.
- Pimelate [extracellular space] ⇌ Pimelate [cytosol]. pimelate transport via diffusion, reversible, no gene assigned.
- ATP [cytosol] + Water [cytosol] + hydrogenphosphate [extracellular space] → ADP [cytosol] + proton [cytosol] + 2 hydrogenphosphate [cytosol]. phosphate transport via ABC system (EC 3.6.3.27), encoded by UEC_RS12900 and UEC_RS12905 and UEC_RS12890 and UEC_RS12895.
- proton [extracellular space] + hydrogenphosphate [extracellular space] → proton [cytosol] + hydrogenphosphate [cytosol]. PIt6b irreversible, encoded by UEC_RS09805.
- 3 Sodium [extracellular space] + hydrogenphosphate [extracellular space] → 3 Sodium [cytosol] + hydrogenphosphate [cytosol]. PIt7ir, encoded by UEC_RS07120.
- Sodium [extracellular space] + (R)-Pantothenate [extracellular space] → Sodium [cytosol] + (R)-Pantothenate [cytosol]. Pantothenate sodium symporter, encoded by 1158498.3.2359_1.peg.
- proton [cytosol] + Diphosphate [cytosol] → proton [extracellular space] + Diphosphate [extracellular space]. Diphosphate export via proton symport, encoded by UEC_RS09805.
- L-proline [extracellular space] ⇌ L-proline [cytosol]. Transport of Proline via Pat4, encoded by UEC_RS09365.
- proton [extracellular space] + L-proline [extracellular space] → proton [cytosol] + L-proline [cytosol]. L proline transport in via proton symport, encoded by UEC_RS09365.
- Sodium [extracellular space] + L-proline [extracellular space] → Sodium [cytosol] + L-proline [cytosol]. Na+/Proline-L Symporter, encoded by UEC_RS15875.
- ATP [cytosol] + Water [cytosol] + Putrescine [extracellular space] → ADP [cytosol] + proton [cytosol] + hydrogenphosphate [cytosol] + Putrescine [cytosol]. Putrescine-ABC transport (EC 3.6.3.31), encoded by UEC_RS11485 and UEC_RS11480 and unknown gene and UEC_RS11490 and UEC_RS11495 and unknown genes.
- proton [extracellular space] + Riboflavin [extracellular space] ⇌ proton [cytosol] + Riboflavin [cytosol]. riboflavin transport in via proton symport reversible, encoded by UEC_RS13365.
- Phosphoenolpyruvate [cytosol] + Salicin [extracellular space] → Pyruvate [cytosol] + Salicin 6-phosphate [cytosol]. salicin transport via PEP:Pyr PTS, encoded by UEC_RS11405 and unknown genes.
- Phosphoenolpyruvate [cytosol] + D-glucitol [extracellular space] → Pyruvate [cytosol] + D-Sorbitol 6-phosphate [cytosol]. D sorbitol transport via PEPPyr PTS, encoded by unknown genes and UEC_RS11405 and unknown genes.
- proton [extracellular space] + L-serine [extracellular space] ⇌ proton [cytosol] + L-serine [cytosol]. L-serine reversible transport via proton symport, encoded by UEC_RS14690 or UEC_RS05290.
- ATP [cytosol] + Water [cytosol] + Siroheme [extracellular space] → ADP [cytosol] + proton [cytosol] + hydrogenphosphate [cytosol] + Siroheme [cytosol]. Siroheme transport via ABC system, no gene assigned.
- proton [extracellular space] + sulfate [extracellular space] ⇌ proton [cytosol] + sulfate [cytosol]. sulfate transport in via proton symport, no gene assigned.
- ATP [cytosol] + Water [cytosol] + Spermidine [extracellular space] → ADP [cytosol] + proton [cytosol] + hydrogenphosphate [cytosol] + Spermidine [cytosol]. spermidine transport via ABC system (EC 3.6.3.31), encoded by UEC_RS11490 and unknown gene and UEC_RS11485 and UEC_RS11480 and unknown genes and UEC_RS11495.
- proton [extracellular space] + Succinate [extracellular space] ⇌ proton [cytosol] + Succinate [cytosol]. succinate transport via proton symport, no gene assigned.
- Phosphoenolpyruvate [cytosol] + Sucrose [extracellular space] → Pyruvate [cytosol] + Sucrose 6-phosphate [cytosol]. sucrose transport via PEP:Pyr PTS (EC 2.7.1.69), encoded by UEC_RS04995 and UEC_RS11405 and UEC_RS04995 and unknown gene.
- proton [extracellular space] + Thymidine [extracellular space] ⇌ proton [cytosol] + Thymidine [cytosol]. Thymidine Transport in via Proton Symport Reversible, encoded by UEC_RS09110.
- Sodium [extracellular space] + Thymidine [extracellular space] → Sodium [cytosol] + Thymidine [cytosol]. Thymidine Transport in via Sodium Symport, encoded by UEC_RS08135.
- ATP [cytosol] + Water [cytosol] + Thiamin [extracellular space] → ADP [cytosol] + proton [cytosol] + hydrogenphosphate [cytosol] + Thiamin [cytosol]. thiamine transport via ABC system, no gene assigned.
- proton [cytosol] + Thiamin [extracellular space] ⇌ proton [extracellular space] + Thiamin [cytosol]. Thiamine Transport in via Proton Antiport, no gene assigned.
- proton [extracellular space] + Trimethylamine N-oxide [extracellular space] ⇌ proton [cytosol] + Trimethylamine N-oxide [cytosol]. Trimethylamine N-oxide transport via proton symport, reversible, no gene assigned.
- proton [extracellular space] + trimethylamine [extracellular space] ⇌ proton [cytosol] + trimethylamine [cytosol]. Trimethylamine transport via proton symport, reversible, no gene assigned.
- Phosphoenolpyruvate [cytosol] + Trehalose [extracellular space] → Pyruvate [cytosol] + alpha,alpha-Trehalose 6-phosphate [cytosol]. trehalose transport via PEP:Pyr PTS (EC 2.7.1.69), encoded by UEC_RS08795 and UEC_RS11405 and unknown gene and UEC_RS08795.
- proton [extracellular space] + uracil [extracellular space] → proton [cytosol] + uracil [cytosol]. uracil transport in via proton symport, encoded by UEC_RS11960.
- Urea [extracellular space] ⇌ Urea [cytosol]. Urea Transport via Facilitate Diffusion, encoded by UEC_RS04545.
- proton [extracellular space] + Uridine [extracellular space] ⇌ proton [cytosol] + Uridine [cytosol]. Uridine Transport in via Proton Symport Reversible, encoded by UEC_RS09110.
- Sodium [extracellular space] + Uridine [extracellular space] → Sodium [cytosol] + Uridine [cytosol]. Uridine Transport in via Sodium Symport, encoded by UEC_RS08135.
- proton [extracellular space] + L-valine [extracellular space] ⇌ proton [cytosol] + L-valine [cytosol]. L-valine reversible transport via proton symport, encoded by UEC_RS12995 or UEC_RS07515 or UEC_RS08100.
- Sodium [extracellular space] + L-valine [extracellular space] → Sodium [cytosol] + L-valine [cytosol]. L-Valine Transport in via Sodium Symport, encoded by 1158498.3.1812_27.peg.
- proton [extracellular space] + Xanthine [extracellular space] → proton [cytosol] + Xanthine [cytosol]. xanthine transport in via proton symport, encoded by 1158498.3.921.peg.
- ATP [cytosol] + Water [cytosol] + Zinc [extracellular space] → ADP [cytosol] + proton [cytosol] + hydrogenphosphate [cytosol] + Zinc [cytosol]. zinc transport via ABC system (EC 3.6.3.5), encoded by UEC_RS14010 and unknown gene and UEC_RS14015.
- L-glutamate [extracellular space] + Sodium [extracellular space] → L-glutamate [cytosol] + Sodium [cytosol]. Major Facilitator (Mfs) Tcdb:2.A.18.6.3, encoded by UEC_RS04830.
- formaldehyde [extracellular space] ⇌ formaldehyde [cytosol]. Free Diffusion, no gene assigned.
- Chloride [extracellular space] ⇌ Chloride [cytosol]. Major Facilitator(MFS) TCDB:2.A.1.14.6, no gene assigned.
- Adenosylcobalamin [extracellular space] + ATP [cytosol] + Water [cytosol] → Adenosylcobalamin [cytosol] + ADP [cytosol] + proton [cytosol] + hydrogenphosphate [cytosol]. Adenosylcobalamin transport via ABC system, encoded by 1158498.3.1116_55.peg or 1158498.3.12_55.peg.
- Adenosylcobalamin [cytosol] → Adenosylcobalamin [extracellular space]. Release of B12 by SIMPle Diffusion, no gene assigned.
- ATP [cytosol] + Cob(I)alamin [extracellular space] + Water [cytosol] → ADP [cytosol] + Cob(I)alamin [cytosol] + proton [cytosol] + hydrogenphosphate [cytosol]. Cob(1)alamin transport via ABC system (EC 3.6.3.33), no gene assigned.
- Cob(I)alamin [cytosol] → Cob(I)alamin [extracellular space]. Cobalamin secretion, no gene assigned.
- ATP [cytosol] + Cu2+ [extracellular space] + Water [cytosol] → ADP [cytosol] + Cu2+ [cytosol] + proton [cytosol] + hydrogenphosphate [cytosol]. Copper transport via ABC system (EC 3.6.3.4), encoded by UEC_RS05870.
- ATP [cytosol] + Cu2+ [cytosol] + Water [cytosol] → ADP [cytosol] + Cu2+ [extracellular space] + proton [cytosol] + hydrogenphosphate [cytosol]. Copper export via ATPase (EC 3.6.3, 3.6.3.4), encoded by UEC_RS05870.
- ATP [cytosol] + Water [cytosol] + potassium [extracellular space] → ADP [cytosol] + proton [extracellular space] + potassium [cytosol] + hydrogenphosphate [cytosol]. H+/K+ Gastric/Non-Gastric P-ATPase And ABC ATPase (EC 3.6.3.10, 3.6.3.12), encoded by (UEC_RS06985 or UEC_RS16630) or (UEC_RS16635 or UEC_RS06980) or (UEC_RS06990 or UEC_RS16625).
- potassium [extracellular space] ⇌ potassium [cytosol]. potassium transport via uniport reversible (facilitated diffusion), no gene assigned.
- proton [extracellular space] + potassium [cytosol] → proton [cytosol] + potassium [extracellular space]. potassium proton antiporter irreversible, encoded by UEC_RS11425.
- potassium [cytosol] + Ammonium [extracellular space] → potassium [extracellular space] + Ammonium [cytosol]. ammonium transport out via K+ antiport, encoded by UEC_RS16450.
- ATP [cytosol] + Water [cytosol] + magnesium [extracellular space] → ADP [cytosol] + proton [cytosol] + magnesium [cytosol] + hydrogenphosphate [cytosol]. magnesium transport via ABC system (EC 3.6.3.2), no gene assigned.
- magnesium [cytosol] ⇌ magnesium [extracellular space]. magnesium transport in/out via permease (no H+), encoded by UEC_RS04990 or UEC_RS04840.
- ATP [cytosol] + Water [cytosol] + D-ribose [cytosol] → ADP [cytosol] + proton [cytosol] + hydrogenphosphate [cytosol] + D-ribose [extracellular space]. D-ribose transport out via ABC system, encoded by unknown gene and UEC_RS07925 and unknown genes.
- ATP [cytosol] + Water [cytosol] + D-ribose [extracellular space] → ADP [cytosol] + proton [cytosol] + hydrogenphosphate [cytosol] + D-ribose [cytosol]. D-ribose transport via ABC system (EC 3.6.3.17), encoded by unknown genes and UEC_RS07925 and unknown gene) or UEC_RS07930.